Folate Metabolism in Pseudoflavonifractor capillosus ATCC 29799
Subsystem of Pseudoflavonifractor capillosus strain ATCC 29799 (cgj-tang/MAMBO_MCMC_run), a genome-scale metabolic model of Pseudoflavonifractor capillosus ATCC 29799. It holds 8 reactions and 8 genes.
The model file names no subsystems; reactions are grouped by the subsystem or pathway that their identifiers have in BiGG, VMH, KEGG or MetaCyc, so a group may be only a fragment of its pathway.

reaction | equation | compartment | EC | gene rule | PMID
AKP1: alkaline phosphatase (Dihydroneopterin) | 7,8-dihydroneopterin 3'-triphosphate(4-) + 3 H2O => Dihydroneopterin + 2 H+ + 3 phosphate | cytosol | 3.1.3.1 | 0000000.0.peg.127 [g16] and 0000000.0.peg.2613 [g17] | -
DHFOR2: dihydrofolate reductase | 7,8-Dihydrofolate + NADP+ <=> Folate + NADPH | cytosol | 1.5.1.3 | 0000000.0.peg.3306 [g192] or 0000000.0.peg.3381 [g193] | -
FTHFCL: 5-formethyltetrahydrofolate cyclo-ligase | 5-formyltetrahydrofolate(2-) + ATP => ADP + 5,10-Methenyltetrahydrofolate + phosphate | cytosol | 6.3.3.2 | 0000000.0.peg.697 [g254] | -
MTHFC: methenyltetrahydrofolate cyclohydrolase | H2O + 5,10-Methenyltetrahydrofolate <=> 10-Formyltetrahydrofolate + H+ | cytosol | 3.5.4.9 | 0000000.0.peg.1641 [g411] or 0000000.0.peg.45 [g255] | -
MTHFD: methylenetetrahydrofolate dehydrogenase (NADP) | 5,10-Methylenetetrahydrofolate + NADP+ <=> 5,10-Methenyltetrahydrofolate + NADPH | cytosol | 1.5.1.5 | 0000000.0.peg.1641 [g411] | -
FTHFL: Formate-tetrahydrofolate ligase | ATP + Formate + 5,6,7,8-Tetrahydrofolate => 10-Formyltetrahydrofolate + ADP + phosphate | cytosol | 6.3.2.17 | 0000000.0.peg.45 [g255] | -
METFR: methylenetetrahydrofolate reductase NADPH2 | 5-Methyltetrahydrofolate + NADP+ <=> 2 H+ + 5,10-Methylenetetrahydrofolate + NADPH | cytosol | 1.5.1.20 | 0000000.0.peg.2761 [g402] | -
r0792: 5-methyltetrahydrofolate:NAD+ oxidoreductase One carbon pool by folate / Methane metabolism EC:1.5.1.20 | 5-Methyltetrahydrofolate + NAD+ <=> 2 H+ + 5,10-Methylenetetrahydrofolate + NADH | cytosol | 1.5.1.20 | 0000000.0.peg.2761 [g402] | -